One subsystem of Path2Models BMID000000142453, a genome-scale metabolic model of Alteromonas macleodii (strain Black Sea 11): 4 reactions and 3 genes.
The model assigns no subsystems; reactions are grouped by the KEGG pathway of their KEGG reaction, so a group may be only a fragment of its pathway. Arrows are two-way because the pipeline did not curate directions.

1. Homogentisate:oxygen 1,2-oxidoreductase (decyclizing), EC 1.13.11.5
   H(+) + 4-maleylacetoacetate ⇌ homogentisate + dioxygen  (intracellular)
   Genes: AMBLS11_07075

2. 4-fumarylacetoacetate fumarylhydrolase, EC 3.7.1.2
   H2O + 4-fumarylacetoacetate(2-) ⇌ H(+) + acetoacetate + fumarate(2-)  (intracellular)
   Genes: AMBLS11_05255

3. 2-phenylacetamide amidohydrolase, EC 3.5.1.4
   H(+) + H2O + 2-phenylacetamide ⇌ H(+) + NH4(+) + phenylacetate  (intracellular)
   Genes: AMBLS11_18130

4. R05551, EC 3.5.1.4, 3.5.1.49
   H2O + acrylamide ⇌ acrylate + NH4(+)  (intracellular)
   Genes: AMBLS11_18130

Subsystem: Styrene degradation